A KEGG organism pathway
Organism: Faecalibacterium prausnitzii L2-6 (Prokaryotes > Bacteria > Clostridia > Faecalibacterium)
Genes are placed on KEGG's reference pathway by orthology. The organism may not use every step.

Genes:
FP2_18560: Molecular chaperone, HSP90 family [K04079]
FP2_03920: heat shock protein Hsp20 [K13993]
FP2_04190: heat shock protein Hsp20 [K13993]
FP2_17680: heat shock protein Hsp20 [K13993]

Name of this pathway: Protein processing in endoplasmic reticulum - Faecalibacterium prausnitzii L2-6
KEGG pathway fpr04141
Class: Genetic Information Processing > Folding, sorting and degradation
